# Cardiolipin Biosynthesis CL(i-13:0/i-16:0/19:0/i-21:0) (PW602713)

Organism: Bos taurus
Category: Metabolic
Propagated by homology from PW459485

## Reactions among these elements
1. Dihydroxyacetone phosphate + NADH => Glycerol 3-phosphate + NAD; catalyst: Glycerol-3-phosphate dehydrogenase [NAD(+)], cytoplasmic (GPD1)
2. Isotridecanoyl-CoA + Glycerol 3-phosphate => Coenzyme A + LysoPA(i-13:0/0:0); catalyst: Glycerol-3-phosphate acyltransferase
3. LysoPA(i-13:0/0:0) + Isohexadecanoyl-CoA => PA(i-13:0/i-16:0) + Coenzyme A; catalyst: 1-Acyl-sn-glycerol-3-phosphate acyltransferase epsilon
4. Cytidine triphosphate + PA(i-13:0/i-16:0) => Pyrophosphate + CDP-DG(i-13:0/i-16:0); catalyst: Phosphatidate cytidylyltransferase 2
5. CDP-DG(i-13:0/i-16:0) + Glycerol 3-phosphate => PGP(i-13:0/i-16:0) + Cytidine monophosphate; catalyst: CDP-diacylglycerol--glycerol-3-phosphate 3-phosphatidyltransferase, mitochondrial

## Proteins
Glycerol-3-phosphate dehydrogenase [NAD(+)], cytoplasmic (GPD1, Q5EA88); Glycerol-3-phosphate dehydrogenase [NAD(+)], cytoplasmic (GPD1, Q2HJE6); Phosphatidate cytidylyltransferase 2 (CDS2, A0JNC1); CDP-diacylglycerol--glycerol-3-phosphate 3-phosphatidyltransferase, mitochondrial (PGS1, Q2KJ28); Glycerol-3-phosphate acyltransferase; 1-Acyl-sn-glycerol-3-phosphate acyltransferase epsilon; Phosphatidylglycerophosphatase and protein-tyrosine phosphatase 1; Cardiolipin synthase

## Genes in the diagram
GPAM, AGPAT4, PTPMT1, CRLS1

## Metabolites
CDP-DG(i-13:0/i-16:0); Coenzyme A; Cytidine monophosphate; Cytidine triphosphate; Dihydroxyacetone phosphate; Glycerol 3-phosphate; Hydrogen Ion; Isohexadecanoyl-CoA; Isotridecanoyl-CoA; LysoPA(i-13:0/0:0); NAD; NADH; PA(i-13:0/i-16:0); PG(16:0/16:0); PGP(i-13:0/i-16:0); Phosphate; Pyrophosphate; Water

## Description
Cardiolipin (CL) is an important component of the inner mitochondrial membrane where it constitutes about 20% of the total lipid composition. It is essential for the optimal function of numerous enzymes that are involved in mitochondrial energy metabolism (Wikipedia). Cardiolipin biosynthesis occurs mainly in the mitochondria, but there also exists an alternative synthesis route for CDP-diacylglycerol that takes place in the endoplasmic reticulum. This second route may supplement this pathway. All membrane-localized enzymes are coloured dark green in the image. First, dihydroxyacetone phosphate (or glycerone phosphate) from glycolysis is used by the cytosolic enzyme glycerol-3-phosphate dehydrogenase [NAD(+)] to synthesize sn-glycerol 3-phosphate. Second, the mitochondrial outer membrane enzyme glycerol-3-phosphate acyltransferase esterifies an acyl-group to the sn-1 position of sn-glycerol 3-phosphate to form 1-acyl-sn-glycerol 3-phosphate (lysophosphatidic acid or LPA). Third, the enzyme 1-acyl-sn-glycerol-3-phosphate acyltransferase converts LPA into phosphatidic acid (PA or 1,2-diacyl-sn-glycerol 3-phosphate) by esterifying an acyl-group to the sn-2 position of the glycerol backbone. PA is then transferred to the inner mitochondrial membrane to continue cardiolipin synthesis. Fourth, magnesium-dependent phosphatidate cytidylyltransferase catalyzes the conversion of PA into CDP-diacylglycerol. Fifth, CDP-diacylglycerol--glycerol-3-phosphate 3-phosphatidyltransferase synthesizes phosphatidylglycerophosphate (PGP). Sixth, phosphatidylglycerophosphatase and protein-tyrosine phosphatase dephosphorylates PGP to form phosphatidylglycerol (PG). Last, cardiolipin synthase catalyzes the synthesis of cardiolipin by transferring a phosphatidyl group from a second CDP-diacylglycerol to PG. It requires a divalent metal cation cofactor.